De Novo Triacylglycerol Biosynthesis TG(14:1(9Z)/18:1(11Z)/18:1(11Z)) (SMP0073217, PW074233)

Organism: Bos taurus
Category: Metabolite Pathway / Metabolic
Propagated by homology from SMP0020821

Description:
A triglyceride (TG, triacylglycerol, TAG, or triacylglyceride) is an ester derived from glycerol and three fatty acids. Triglycerides are the main constituents of body fat in humans and other animals, as well as vegetable fat. They are also present in the blood to enable the bidirectional transference of adipose fat and blood glucose from the liver, and are a major component of human skin oils (Wikipedia). De novo biosynthesis of triglycerides is also known as the phosphatidic acid pathway, and it is mainly associated with the liver and adipose tissue. All membrane-localized enzymes are coloured dark green in the image. First, dihydroxyacetone phosphate (or glycerone phosphate) from glycolysis is used by the cytosolic enzyme glycerol-3-phosphate dehydrogenase [NAD(+)] to synthesize sn-glycerol 3-phosphate. Second, the mitochondrial outer membrane enzyme glycerol-3-phosphate acyltransferase esterifies an acyl-group to the sn-1 position of sn-glycerol 3-phosphate to form 1-acyl-sn-glycerol 3-phosphate (lysophosphatidic acid or LPA). The next three steps are localized to the endoplasmic reticulum membrane. The enzyme 1-acyl-sn-glycerol-3-phosphate acyltransferase converts LPA into phosphatidic acid (1,2-diacyl-sn-glycerol 3-phosphate) by esterifying an acyl-group to the sn-2 position of the glycerol backbone. Next, magnesium-dependent phosphatidate phosphatase catalyzes the conversion of phosphatidic acid into diacylglycerol. Last, the enzyme diacylglycerol O-acyltransferase synthesizes triacylglycerol from diacylglycerol and a fatty acyl-CoA.

Proteins:
Glycerol-3-phosphate dehydrogenase [NAD(+)], cytoplasmic (GPD1, Q5EA88); Dihydroxyacetone phosphate acyltransferase (GNPAT, A4IF87); Lipin 1 (LPIN1, E1BPE8); Diacylglycerol O-acyltransferase 1 (DGAT1, Q8MK44); 1-acyl-sn-glycerol-3-phosphate acyltransferase alpha (AGPAT1, Q95JH2)

Metabolites:
Coenzyme A; DG(14:1(9Z)/18:1(11Z)/0:0); Dihydroxyacetone phosphate; Glycerol 3-phosphate; Hydrogen Ion; LPA(14:1(9Z)/0:0); Myristoleoyl-CoA; NAD; NADH; PA(14:1(9Z)/18:1(11Z)); Phosphate; TG(14:1(9Z)/18:1(11Z)/18:1(11Z)); Water; cis-Vaccenoyl-CoA

Steps:
1. NADH + Dihydroxyacetone phosphate + Hydrogen Ion => NAD + Glycerol 3-phosphate; catalyst: Glycerol-3-phosphate dehydrogenase [NAD(+)], cytoplasmic (GPD1)
2. Myristoleoyl-CoA + Glycerol 3-phosphate => Coenzyme A + LPA(14:1(9Z)/0:0); catalyst: Dihydroxyacetone phosphate acyltransferase (GNPAT)
3. Transport: LPA(14:1(9Z)/0:0) [Mitochondrial Outer Membrane] => LPA(14:1(9Z)/0:0) [Endoplasmic Reticulum Membrane]
4. LPA(14:1(9Z)/0:0) + cis-Vaccenoyl-CoA => Coenzyme A + PA(14:1(9Z)/18:1(11Z)); catalyst: 1-acyl-sn-glycerol-3-phosphate acyltransferase alpha (AGPAT1)
5. Water + PA(14:1(9Z)/18:1(11Z)) => DG(14:1(9Z)/18:1(11Z)/0:0) + Phosphate; catalyst: Lipin 1 (LPIN1)
6. DG(14:1(9Z)/18:1(11Z)/0:0) + cis-Vaccenoyl-CoA => Coenzyme A + TG(14:1(9Z)/18:1(11Z)/18:1(11Z)); catalyst: Diacylglycerol O-acyltransferase 1 (DGAT1)

Linked pathways:
Glycolysis via Dihydroxyacetone phosphate

References:
PMID 8944226, PMID 16305752, PMID 11860120, PMID 19393038, PMID 11827942, PMID 12077321